Biofilm formation - Pseudomonas aeruginosa - Pseudomonas sp. TCU-HL1
KEGG pathway pset02025
Organism: Pseudomonas sp. TCU-HL1 (Prokaryotes > Bacteria > other Gammaproteobacteria > Pseudomonas)
The steps and any description are KEGG's general ones. This genome's genes are matched to them by orthology.
Class: Cellular Processes > Cellular community - prokaryotes

Surface colonization and subsequent biofilm formation and development provide numerous advantages to microorganisms. The main key actors relevant in the regulation of biofilm formation by Pseudomonas aeruginosa include cAMP/Vfr signaling, quorum sensing (QS) systems, Gac/Rsm pathway, and c-di-GMP signaling. cAMP/Vfr signaling regulates the transcription of hundreds of genes encoding diverse virulence factors, including the type 2 secretion system and type 3 secretion system and their associated toxins, type IV pili, and flagella. It is demonstrated that the accumulation of cAMP inhibits the attachment phase of biofilm formation. The QS systems are arranged hierarchically with the las system positively regulating both the rhl and PQS systems. These three QS systems are involved in the regulation of virulence factor production, biofilm maturation, and motility phenotypes. GacS/GacA two-component system is promoting the expression of two small regulatory RNAs, RsmY and RsmZ, which sequester the translational repressor RsmA. Titration of RsmA induces the production of sessile and biofilm determinants, whereas free RsmA leads to a planktonic and more virulent lifestyle. c-di-GMP is a ubiquitous bacterial second messenger. Synthesis and degradation of c-di-GMP is facilitated by diguanylate cyclases (DGC) and phosphodiesterases (PDE). High intracellular levels of c-di-GMP evoke the processes leading to the production of biofilm matrix, while a decrease in its level causes an increase in cell motility and transition into the planktonic forms of growth.

Interactions and regulation (reference wiring, genes placed by orthology):
The complex of THL1_305 [chpC] + THL1_300 [pilI] + THL1_301 [pilJ] + THL1_303 [chpA] activates THL1_299 [pilH] and THL1_298 [pilG] by phosphorylation.
THL1_298 [pilG] activates THL1_3908 [adenylate cyclase].
THL1_3908 [adenylate cyclase] is linked to THL1_129 [crp]/THL1_671 [crp] via 3',5'-Cyclic AMP.
THL1_129 [crp]/THL1_671 [crp] represses expression of THL1_3970 [flrA].
THL1_299 [pilH] inhibits THL1_3908 [adenylate cyclase].
THL1_2326 [sagS] activates THL1_3959 [hptB] by phosphorylation.
THL1_3959 [hptB] activates THL1_3960 [hsbR] by phosphorylation.
THL1_3960 [hsbR] inhibits THL1_3961 [hsbA] by phosphorylation.
THL1_3961 [hsbA] inhibits THL1_4014 [flgM].
THL1_4014 [flgM] inhibits THL1_3946 [fliA].
THL1_2201 [two-component system, sensor histidine kinase] activates THL1_3959 [hptB] by phosphorylation.
THL1_2840 [two-component system, sensor histidine kinase] activates THL1_3959 [hptB] by phosphorylation.
THL1_872 [ladS] activates THL1_1228 [barA]/THL1_4507 [barA].
THL1_1228 [barA]/THL1_4507 [barA] activates THL1_2497 [uvrY]/THL1_2854 [uvrY] by phosphorylation.
THL1_4279 [csrA] represses expression of THL1_1759 [ppkA] and THL1_1257 [algA]/THL1_3796 [algA].
THL1_4279 [csrA] indirectly inhibits THL1_4678 [sadC].
The complex of THL1_4626 [wspA] + THL1_4625 [wspB]/THL1_4623 [wspD] + THL1_4622 [wspE] activates THL1_4620 [wspR] and THL1_4621 [wspF] by phosphorylation.
THL1_4621 [wspF] inhibits THL1_4626 [wspA].
THL1_5140 [retS] inhibits THL1_1228 [barA]/THL1_4507 [barA].
3',5'-Cyclic diGMP activates THL1_1266 [alg44]/THL1_3802 [alg44] and THL1_5225 [fimX].
3',5'-Cyclic diGMP inhibits THL1_3970 [flrA].
3',5'-Cyclic diGMP is linked to THL1_4485 [fimW]/THL1_5224 [fimW] (relation type not given).
THL1_3970 [flrA] represses expression of THL1_1257 [algA]/THL1_3796 [algA].

Genes:
THL1_1228: hypothetical protein [K07678; EC 2.7.13.3]
THL1_1257: mannose-6-phosphate isomerase/mannose-1-phosphate guanylyltransferase AlgA [K16011; EC 2.7.7.13, 5.3.1.8]
THL1_1266: hemolysin D [K19291; EC 2.4.1.33]
THL1_129: Crp/Fnr family transcriptional regulator [K10914]
THL1_1759: protein kinase [K11912; EC 2.7.11.1]
THL1_2201: histidine kinase [K20974; EC 2.7.13.3]
THL1_2326: histidine kinase [K20973; EC 2.7.13.3]
THL1_2497: chemotaxis protein CheY [K07689]
THL1_2840: ATPase [K20975; EC 2.7.13.3]
THL1_2854: transcriptional regulator [K07689]
THL1_298: twitching motility proteinPilG [K02657]
THL1_299: chemotaxis protein CheY [K02658]
THL1_300: twitching motility protein PilI [K02659]
THL1_301: chemotaxis protein [K02660]
THL1_303: histidine kinase [K06596]
THL1_305: chemotaxis protein [K06598]
THL1_3117: histidine kinase [K21023; EC 2.7.7.65]
THL1_3796: mannose-6-phosphate isomerase/mannose-1-phosphate guanylyltransferase AlgA [K16011; EC 2.7.7.13, 5.3.1.8]
THL1_3802: hemolysin D [K19291; EC 2.4.1.33]
THL1_3908: adenylate cyclase [K01768; EC 4.6.1.1]
THL1_3946: flagellar biosynthesis sigma factor [K02405]
THL1_3959: histidine kinase [K20976]
THL1_3960: chemotaxis protein CheY [K20977]
THL1_3961: anti-anti-sigma factor [K20978]
THL1_3970: ATPase AAA [K10941]
THL1_4014: flagellar biosynthesis protein FlgM [K02398]
THL1_4279: carbon storage regulator-like protein [K03563]
THL1_4485: pilus assembly protein PilZ [K23127]
THL1_4507: chemotaxis protein CheY [K07678; EC 2.7.13.3]
THL1_4620: diguanylate cyclase [K11444; EC 2.7.7.65]
THL1_4621: transcriptional regulator [K13491; EC 3.1.1.61]
THL1_4622: two-component hybrid sensor and regulator [K13490]
THL1_4623: chemotaxis protein CheW [K13489]
THL1_4625: chemotaxis protein CheW [K13488]
THL1_4626: chemotaxis protein [K13487]
THL1_4678: hypothetical protein [K21019; EC 2.7.7.65]
THL1_4712: diguanylate cyclase [K21024; EC 3.1.4.52]
THL1_5140: histidine kinase [K20972]
THL1_5224: molecular chaperone [K23127]
THL1_5225: ferrous iron transporter C [K21025]
THL1_5234: 3',5'-cyclic AMP phosphodiesterase [K03651; EC 3.1.4.53]
THL1_534: anthranilate synthase component I [K01657; EC 4.1.3.27]
THL1_668: anthranilate synthase [K01658; EC 4.1.3.27]
THL1_671: cyclic AMP receptor protein [K10914]
THL1_872: histidine kinase [K20971]

Compounds on the reference map, across all species:
GTP; 3',5'-Cyclic AMP; N-Butyryl-L-homoserine lactone; 2-Heptyl-3-hydroxy-quinolone; 3',5'-Cyclic diGMP; 5'-Phosphoguanylyl(3'->5')guanosine; 2-Heptyl-4(1H)-quinolone; N-3-Oxo-dodecanoyl-L-homoserine lactone

Related pathways:
Quorum sensing; Flagellar assembly; Bacterial secretion system
